Lysine biosynthesis in an organism or community that the file does not name
Subsystem of Pseudomonas_E_iridis_S37_bc32_testmultiplegenomes (TheMEMOLab/SalmonMicrobialGenomeAtlas_SMGA), a genome-scale metabolic model of an organism or community that the file does not name. It holds 12 reactions and 10 genes.
The model file names no subsystems; reactions are grouped by the subsystem or pathway that their identifiers have in BiGG, VMH, KEGG or MetaCyc, so a group may be only a fragment of its pathway.

- H2O + N-Succinyl-LL-2,6-diaminoheptanedioate <-> Succinate + LL-2,6-Diaminoheptanedioate in the cytosol. N Succinyl LL 2 6 diaminoheptanedioate amidohydrolase (EC 3.5.1.18), encoded by Pseudomonas_E_iridis_S37_bc32__testmultiplegenomes.RAST.CDS.3820.
- LL-2,6-Diaminoheptanedioate <-> 26dap_M in the cytosol. LL 2 6 Diaminoheptanedioate 2 epimerase (EC 5.1.1.7), encoded by Pseudomonas_E_iridis_S37_bc32__testmultiplegenomes.RAST.CDS.5231 or Pseudomonas_E_iridis_S37_bc32__testmultiplegenomes.RAST.CDS.1223.
- H+ + 26dap_M -> CO2 + L-Lysine in the cytosol. meso 2 6 diaminoheptanedioate carboxy lyase L lysine forming (EC 4.1.1.20), encoded by Pseudomonas_E_iridis_S37_bc32__testmultiplegenomes.RAST.CDS.5232.
- ATP + 26dap_M + UDP-N-acetylmuramoyl-L-alanyl-D-glutamate -> H+ + ADP + Phosphate + UDP-N-acetylmuramoyl-L-alanyl-D-gamma-glutamyl-meso-2,6-diaminopimelate in the cytosol. UDP N acetylmuramoyl L alanyl D glutamate L meso 2 6 diaminoheptanedioate gamma ligase ADP forming (EC 6.3.2.13), encoded by Pseudomonas_E_iridis_S37_bc32__testmultiplegenomes.RAST.CDS.248.
- ATP + D-Alanyl-D-alanine + UDP-N-acetylmuramoyl-L-alanyl-D-gamma-glutamyl-meso-2,6-diaminopimelate -> H+ + ADP + Phosphate + UDP-N-acetylmuramoyl-L-alanyl-D-glutamyl-meso-2,6-diaminopimeloyl-D-alanyl-D-alanine in the cytosol. UDP N acetylmuramoyl L alanyl D glutamyl meso 2 6 diaminoheptanedioate D alanyl D alanine ligaseADP forming (EC 6.3.2.10, 6.3.2.15), encoded by Pseudomonas_E_iridis_S37_bc32__testmultiplegenomes.RAST.CDS.249.
- l2a6o -> H2O + H+ + 2,3,4,5-Tetrahydrodipicolinate in the cytosol. R04336 (EC 3.5.99.-), encoded by unknown gene.
- Nicotinamide adenine dinucleotide phosphate + 2,3,4,5-Tetrahydrodipicolinate <-> H+ + Nicotinamide adenine dinucleotide phosphate - reduced + 2,3-Dihydrodipicolinate in the cytosol. 2 3 4 5 Tetrahydrodipicolinate NADP plus oxidoreductase (EC 1.3.1.26), encoded by Pseudomonas_E_iridis_S37_bc32__testmultiplegenomes.RAST.CDS.4160.
- H2O + Nicotinamide adenine dinucleotide + 2,3,4,5-Tetrahydrodipicolinate <-> H+ + Nicotinamide adenine dinucleotide - reduced + 2,3-Dihydrodipicolinate in the cytosol. 2 3 4 5 tetrahydrodipicolinate NAD plus 4 oxidoreductase (EC 1.17.1.8), encoded by Pseudomonas_E_iridis_S37_bc32__testmultiplegenomes.RAST.CDS.4160.
- H2O + Nicotinamide adenine dinucleotide phosphate + 2,3,4,5-Tetrahydrodipicolinate <-> H+ + Nicotinamide adenine dinucleotide phosphate - reduced + 2,3-Dihydrodipicolinate in the cytosol. 2 3 4 5 tetrahydrodipicolinate NADP plus 4 oxidoreductase, encoded by Pseudomonas_E_iridis_S37_bc32__testmultiplegenomes.RAST.CDS.4160.
- Pyruvate + L-Aspartate 4-semialdehyde <-> H2O + H+ + 2,3-Dihydrodipicolinate in the cytosol. L aspartate 4 semialdehyde hydro lyase adding pyruvate and cyclizing 2S 4S 4 hydroxy 2 3 4 5 tetrahydrodipicolinate forming (EC 4.3.3.7), encoded by Pseudomonas_E_iridis_S37_bc32__testmultiplegenomes.RAST.CDS.3551.
- H2O + Succinyl-CoA + 2,3,4,5-Tetrahydrodipicolinate -> Coenzyme A + N-Succinyl-2-L-amino-6-oxoheptanedioate in the cytosol. Succinyl CoA 2 3 4 5 tetrahydropyridine 2 6 dicarboxylate N succinyltransferase (EC 2.3.1.117), encoded by Pseudomonas_E_iridis_S37_bc32__testmultiplegenomes.RAST.CDS.3815.
- 2-Oxoglutarate + N-Succinyl-LL-2,6-diaminoheptanedioate <-> L-Glutamate + N-Succinyl-2-L-amino-6-oxoheptanedioate in the cytosol. N Succinyl L 2 6 diaminoheptanedioate 2 oxoglutarate amino transferase (EC 2.6.1.17), encoded by Pseudomonas_E_iridis_S37_bc32__testmultiplegenomes.RAST.CDS.3810.

Genes: Pseudomonas_E_iridis_S37_bc32__testmultiplegenomes.RAST.CDS.5232, Pseudomonas_E_iridis_S37_bc32__testmultiplegenomes.RAST.CDS.3820, Pseudomonas_E_iridis_S37_bc32__testmultiplegenomes.RAST.CDS.5231, Pseudomonas_E_iridis_S37_bc32__testmultiplegenomes.RAST.CDS.1223, Pseudomonas_E_iridis_S37_bc32__testmultiplegenomes.RAST.CDS.248, Pseudomonas_E_iridis_S37_bc32__testmultiplegenomes.RAST.CDS.4160, Pseudomonas_E_iridis_S37_bc32__testmultiplegenomes.RAST.CDS.3815, Pseudomonas_E_iridis_S37_bc32__testmultiplegenomes.RAST.CDS.3810, Pseudomonas_E_iridis_S37_bc32__testmultiplegenomes.RAST.CDS.249, Pseudomonas_E_iridis_S37_bc32__testmultiplegenomes.RAST.CDS.3551